Tetrahydrobiopterin metabolism in Salmonella enterica subsp enterica serovar Heidelberg str B182
Subsystem of AGORA2 Salmonella enterica subsp enterica serovar Heidelberg str B182, a genome-scale metabolic model of Salmonella enterica subsp enterica serovar Heidelberg str B182, version 2.01. It holds 4 reactions and 3 genes.

1. 6, 7-Dihydropteridine Reductase (DHPR), EC 1.5.1.34
   6,7-dihydrobiopterin + proton + Nicotinamide adenine dinucleotide - reduced => Nicotinamide adenine dinucleotide + 5,6,7,8-tetrahydrobiopterin  (cytosol)
   Genes: SU5_RS06760

2. GTP Cyclohydrolase I (GTPCI), EC 3.5.4.16
   GTP + Water => 7,8-dihydroneopterin 3-triphosphate(4-) + Formate + proton  (cytosol)
   Genes: 1160717.4.2998_1.peg

3. 6-Pyruvoyltetrahydropterin Synthase (PTHPS), EC 4.2.3.12
   7,8-dihydroneopterin 3-triphosphate(4-) => 6-pyruvoyl-5,6,7,8-tetrahydropterin + triphosphate(5-)  (cytosol)
   Genes: WP_071531562.1

4. NADPH:6, 7-Dihydropteridine Oxidoreductase Ec:1.5.1.34 (r0398)
   6,7-dihydrobiopterin + proton + Nicotinamide adenine dinucleotide phosphate - reduced => Nicotinamide adenine dinucleotide phosphate + 5,6,7,8-tetrahydrobiopterin  (cytosol)
   Genes: SU5_RS06760

Genes: SU5_RS06760, 1160717.4.2998_1.peg, WP_071531562.1